One subsystem of Core_model_1_0_0_alpha (Toepfer-Lab/C3-C4_spectrum), a genome-scale metabolic model of an organism or community that the file does not name: 4 reactions.

reaction | equation | compartment | EC | gene rule | PMID
ASPAMINOTRANS-RXN:Aspartate aminotransferase | 2-KETOGLUTARATE + L-ASPARTATE <=> L-Glutamate + OXALACETIC_ACID | cytoplasm | 2.6.1.1 | - | -
ASPAMINOTRANS-RXN:Aspartate aminotransferase | L-ASPARTATE + 2-KETOGLUTARATE <=> L-Glutamate + OXALACETIC_ACID | mitochondrion | 2.6.1.1 | - | -
ASPAMINOTRANS-RXN:Aspartate aminotransferase | L-ASPARTATE + 2-KETOGLUTARATE <=> OXALACETIC_ACID + L-Glutamate | plastid | 2.6.1.1 | - | -
ASPAMINOTRANS-RXN:Aspartate aminotransferase | L-ASPARTATE + 2-KETOGLUTARATE <=> OXALACETIC_ACID + L-Glutamate | peroxisome | 2.6.1.1 | - | -

Subsystem: aspartatedegradationII, glutamatedegradationII, TCAcyclevariationIV